I49 (AGStecher/OMM12-Resource): starch degradation III
Organism: Limosilactobacillus reuteri
5 reactions and 3 genes.

- Glucose-1-phosphate <-> D-glucose-6-phosphate in the cytosol. alpha-D-Glucose 1-phosphate 1,6-phosphomutase (EC 5.4.2.2, 2.7.5.1), encoded by QQR15227_1.
- Ribose 1-phosphate <-> ribose-5-phosphate in the cytosol. D-Ribose 1,5-phosphomutase (EC 5.4.2.7, 2.7.5.6), encoded by QQR15227_1 or QQR15422_1 or QQR15477_1.
- alpha-D-Hexose 1-phosphate <-> alpha-D-Hexose 6-phosphate in the cytosol. alpha-D-Hexose 1-phosphate 1,6-phosphomutase (EC 5.4.2.2, 2.7.5.1), encoded by QQR15227_1.
- Glucose-1-phosphate <-> beta-D-Glucose 6-phosphate in the cytosol. alpha-D-glucose 1,6-phosphomutase (EC 5.4.2.2, 2.7.5.1), encoded by QQR15227_1.
- Ribose 1-phosphate <-> alpha-D-Ribose 5-phosphate in the cytosol. D-Ribose 1,5-phosphomutase (EC 5.4.2.7, 2.7.5.6), encoded by QQR15227_1 or QQR15422_1 or QQR15477_1.